One subsystem of minNW_allOutput (diCenzo-GC/Tn-Core), a genome-scale metabolic model of an organism or community that the file does not name: 3 reactions and 2 genes.
The model file names no subsystems; reactions are grouped by the subsystem or pathway that their identifiers have in BiGG, VMH, KEGG or MetaCyc, so a group may be only a fragment of its pathway.

1. L-Leucine:2-oxoglutarate aminotransferase, EC 2.6.1.42, 2.6.1.6, 2.6.1.67
   2-Oxoglutarate + L-Leucine ⇌ L-Glutamate + 4MOP  (cytosol)
   Genes: smc00042 or smc02896
   Note: PROTEIN_ASSOCIATION:(ilvE2 or ilvE1);KEGG_RID:R01090;PROTEIN_CLASS:2.6.1.6

2. L-Isoleucine:2-oxoglutarate aminotransferase, EC 2.6.1.42
   2-Oxoglutarate + L-Isoleucine ⇌ L-Glutamate + 3MOP  (cytosol)
   Genes: smc00042 or smc02896
   Note: PROTEIN_ASSOCIATION:(ilvE2 or ilvE1);KEGG_RID:R02199;PROTEIN_CLASS:2.6.1.42

3. L-Valine:2-oxoglutarate aminotransferase, EC 2.6.1.42, 2.6.1.6
   L-Valine + 2-Oxoglutarate ⇌ 3-Methyl-2-oxobutanoate + L-Glutamate  (cytosol)
   Genes: smc00042 or smc02896
   Note: PROTEIN_ASSOCIATION:(ilvE2 or ilvE1);KEGG_RID:R01214;PROTEIN_CLASS:2.6.1.6

Genes: smc00042, smc02896

Subsystem: Valine, leucine and isoleucine degradation